A KEGG organism pathway
Organism: Mesorhizobium sp. WSM4906 (Prokaryotes > Bacteria > Alphaproteobacteria > Mesorhizobium)
Genes are placed on KEGG's reference pathway by orthology. The organism may not use every step.
Only part of this genome's gene assignments is listed here.

[Genes]
- hutH (QAZ22_15785): histidine ammonia-lyase [K01745; EC 4.3.1.3]
- hutH (QAZ22_22925): histidine ammonia-lyase [K01745; EC 4.3.1.3]

Name of this pathway: Cornified envelope formation - Mesorhizobium sp. WSM4906
KEGG pathway mewm04382
Class: Organismal Systems > Development and regeneration
